Glycolysis / Gluconeogenesis in Helicobacter pylori Aklavik117
Subsystem of 1055531.3 (emmamglass/PATHGENN), a genome-scale metabolic model of Helicobacter pylori Aklavik117. It holds 16 reactions and 20 genes.
The model file names no subsystems; reactions are grouped by the subsystem or pathway that their identifiers have in BiGG, VMH, KEGG or MetaCyc, so a group may be only a fragment of its pathway.
The model names genes by KEGG entries, such as hpya:HPAKL117_05165. These are probably homologs, not this organism's own genes.

reaction | equation | compartment | EC | gene rule | PMID
ATP:alpha-D-glucose 6-phosphotransferase | ALPHA-D-GLUCOSE + ATP <-> 6-O-phosphonato-alpha-D-glucopyranose + ADP + H+ | cytosol | 2.7.1.1, 2.7.1.2 | hpya:HPAKL117_05165 | -
RXN-6182 | 6-O-phosphonato-alpha-D-glucopyranose <-> 6-O-phosphonato-beta-D-fructofuranose | cytosol | 5.3.1.9 | hpya:HPAKL117_05510 | -
D-fructose 1,6-diphosphatase | 1,6-di-O-phosphonato-beta-D-fructofuranose + H2O <-> Phosphate + 6-O-phosphonato-beta-D-fructofuranose | cytosol | 3.1.3.11 | hpya:HPAKL117_07475 | -
Glucokinase | beta-D-Glucose + ATP <-> beta-D-Glucose 6-phosphate + ADP + H+ | cytosol | 2.7.1.1, 2.7.1.2 | hpya:HPAKL117_05165 | -
Glucose-6-Phosphate Isomerase | D-glucose-6-phosphate <-> beta-D-Glucose 6-phosphate | cytosol | 5.1.3.15, 5.3.1.9 | hpya:HPAKL117_05510 | -
Glucose-6-Phosphate Isomerase | beta-D-Glucose 6-phosphate <-> D-fructose-6-phosphate | cytosol | 5.3.1.9 | hpya:HPAKL117_05510 | -
3-PGK | 3-Phosphoglycerate + ATP <-> 1,3-Bisphospho-D-glycerate + ADP | cytosol | 2.7.2.3 | hpya:HPAKL117_06400 | -
3-phosphoglyceraldehyde dehydrogenase | NAD + Phosphate + Glyceraldehyde3-phosphate <-> NADH + H+ + 1,3-Bisphospho-D-glycerate | cytosol | 1.2.1.12, 1.2.1.59 | hpya:HPAKL117_06405 or hpya:HPAKL117_04400 | -
Acetyl-Coa Synthetase | ATP + CoA + Acetate -> PPi + AMP + Acetyl-CoA + H+ | cytosol | 6.2.1.1 | lok:Loa_02491 | -
pyruvate synthase | CoA + Pyruvate + 2 Oxidizedferredoxin <-> CO2 + Acetyl-CoA + H+ + 2 Reducedferredoxin | cytosol | 1.2.7.-, 1.2.7.1 | hpya:HPAKL117_02790 or heq:HPF32_1045 or hpya:HPAKL117_02795 or hpya:HPAKL117_05195 or hpb:HELPY_1079 or hpya:HPAKL117_05205 | -
2-Phospho-D-glycerate 2,3-phosphomutase | 3-Phosphoglycerate <-> 2-Phospho-D-glycerate | cytosol | 5.4.2.1, 5.4.2.11, 5.4.2.12 | hpya:HPAKL117_04660 | -
14-3-2-protein | 2-Phospho-D-glycerate <-> H2O + Phosphoenolpyruvate | cytosol | 4.2.1.11 | hpya:HPAKL117_00770 | -
Phosphoglucomutase | Glucose-1-phosphate <-> D-glucose-6-phosphate | cytosol | 5.4.2.2, 5.4.2.5 | hpya:HPAKL117_06055 or stur:STURON_00823 | -
ALCOHOL-DEHYDROG-RXN | Ethanol + NAD <-> NADH + H+ + Acetaldehyde | cytosol | 1.1.1.1, 1.1.1.71 | hya:HY04AAS1_1631 | -
1,6-Diphosphofructose aldolase | 1,6-di-O-phosphonato-beta-D-fructofuranose <-> Glycerone-phosphate + Glyceraldehyde3-phosphate | cytosol | 4.1.2.13 | hpya:HPAKL117_00880 | -
Triosephosphate Isomerase | Glyceraldehyde3-phosphate <-> Glycerone-phosphate | cytosol | 5.3.1.1 | hpya:HPAKL117_00965 | -